Cardiolipin Biosynthesis CL(i-14:0/i-12:0/i-21:0/a-17:0) (SMP0061919, PW062871)

Organism: Homo sapiens
Category: Disease

Summary:
Cardiolipin (CL) is an important component of the inner mitochondrial membrane where it constitutes about 20% of the total lipid composition. It is essential for the optimal function of numerous enzymes that are involved in mitochondrial energy metabolism. (Wikipedia) Cardiolipin biosynthesis occurs mainly in the mitochondria, but there also exists an alternative synthesis route for CDP-diacylglycerol that takes place in the endoplasmic reticulum. This second route may supplement this pathway. All membrane-localized enzymes are coloured dark green in the image. First, dihydroxyacetone phosphate (or glycerone phosphate) from glycolysis is used by the cytosolic enzyme glycerol-3-phosphate dehydrogenase [NAD(+)] to synthesize sn-glycerol 3-phosphate. Second, the mitochondrial outer membrane enzyme glycerol-3-phosphate acyltransferase esterifies an acyl-group to the sn-1 position of sn-glycerol 3-phosphate to form 1-acyl-sn-glycerol 3-phosphate (lysophosphatidic acid or LPA). Third, the enzyme 1-acyl-sn-glycerol-3-phosphate acyltransferase converts LPA into phosphatidic acid (PA or 1,2-diacyl-sn-glycerol 3-phosphate) by esterifying an acyl-group to the sn-2 position of the glycerol backbone. PA is then transferred to the inner mitochondrial membrane to continue cardiolipin synthesis. Fourth, magnesium-dependent phosphatidate cytidylyltransferase catalyzes the conversion of PA into CDP-diacylglycerol. Fifth, CDP-diacylglycerol--glycerol-3-phosphate 3-phosphatidyltransferase synthesizes phosphatidylglycerophosphate (PGP). Sixth, phosphatidylglycerophosphatase and protein-tyrosine phosphatase dephosphorylates PGP to form phosphatidylglycerol (PG). Last, cardiolipin synthase catalyzes the synthesis of cardiolipin by transferring a phosphatidyl group from a second CDP-diacylglycerol to PG. It requires a divalent metal cation cofactor. Newly synthesized cardiolipins undergo remodeling, a process carried out by the enzyme tafazzin. A mutated tafazzin gene disrupts this post-synthetic remodeling and causes Barth syndrome (BTHS), an X-linked human disease (PMID: 16973164). BTHS patients seem to lack acyl specificity and consequently, many potential cardiolipin species can exist (PMID: 16226238).

Proteins:
Phosphatidate cytidylyltransferase 2 (CDS2, O95674); Cardiolipin synthase (CRLS1, Q9UJA2); CDP-diacylglycerol--glycerol-3-phosphate 3-phosphatidyltransferase, mitochondrial (PGS1, Q32NB8); Glycerol-3-phosphate acyltransferase 1, mitochondrial (GPAM, Q9HCL2); Glycerol-3-phosphate dehydrogenase [NAD(+)], cytoplasmic (GPD1, P21695); Phosphatidylglycerophosphatase and protein-tyrosine phosphatase 1 (PTPMT1, Q8WUK0); 1-acyl-sn-glycerol-3-phosphate acyltransferase epsilon (AGPAT5, Q9NUQ2)

Metabolites:
CDP-DG(i-14:0/i-12:0); CDP-DG(i-21:0/a-17:0); CL(i-14:0/i-12:0/i-21:0/a-17:0); Coenzyme A; Cytidine monophosphate; Cytidine triphosphate; Dihydroxyacetone phosphate; Glycerol 3-phosphate; Hydrogen Ion; Isododecanoyl-CoA; Isotetradecanoyl-CoA; LPA(i-14:0/0:0); NAD; NADH; PA(i-14:0/i-12:0); PG(i-14:0/i-12:0); PGP(i-14:0/i-12:0); Phosphate; Pyrophosphate; Water

Reactions and transport:
1. NADH + Dihydroxyacetone phosphate + Hydrogen Ion => NAD + Glycerol 3-phosphate; catalysed by Glycerol-3-phosphate dehydrogenase [NAD(+)], cytoplasmic (GPD1)
2. Isotetradecanoyl-CoA + Glycerol 3-phosphate => Coenzyme A + LPA(i-14:0/0:0); catalysed by Glycerol-3-phosphate acyltransferase 1, mitochondrial (GPAM)
3. LPA(i-14:0/0:0) + Isododecanoyl-CoA => Coenzyme A + PA(i-14:0/i-12:0); catalysed by 1-acyl-sn-glycerol-3-phosphate acyltransferase epsilon (AGPAT5)
4. PA(i-14:0/i-12:0) + Cytidine triphosphate => CDP-DG(i-14:0/i-12:0) + Pyrophosphate; catalysed by Phosphatidate cytidylyltransferase 2 (CDS2); EC 2.7.7.41
5. CDP-DG(i-14:0/i-12:0) + Glycerol 3-phosphate => Cytidine monophosphate + PGP(i-14:0/i-12:0); catalysed by CDP-diacylglycerol--glycerol-3-phosphate 3-phosphatidyltransferase, mitochondrial (PGS1); EC 2.7.8.5
6. Water + PGP(i-14:0/i-12:0) => PG(i-14:0/i-12:0) + Phosphate; catalysed by Phosphatidylglycerophosphatase and protein-tyrosine phosphatase 1 (PTPMT1)
7. PG(i-14:0/i-12:0) + CDP-DG(i-21:0/a-17:0) => Cytidine monophosphate + CL(i-14:0/i-12:0/i-21:0/a-17:0); catalysed by Cardiolipin synthase (CRLS1)

Linked pathways:
Glycolysis via Dihydroxyacetone phosphate

References:
PMID 16678169, PMID 21173190, PMID 22409430, PMID 18238778, PMID 16460752, PMID 24549054, PMID 7772607, PMID 14702039, PMID 17974005